Biosynthesis of unsaturated fatty acids in Bifidobacterium longum subsp. longum (strain ATCC 15707 / DSM 20219 / JCM 1217 / NCTC 11818 / E194b)
Subsystem of Path2Models BMID000000140816, a genome-scale metabolic model of Bifidobacterium longum subsp. longum (strain ATCC 15707 / DSM 20219 / JCM 1217 / NCTC 11818 / E194b). It holds 8 reactions and 7 genes.
The model assigns no subsystems; reactions are grouped by the KEGG pathway of their KEGG reaction, so a group may be only a fragment of its pathway. Arrows are two-way because the pipeline did not curate directions.

reaction | equation | compartment | EC | gene rule | PMID
R07763 | H(+) + 3-Oxostearoyl-[acp] + NADPH ⇌ 3-Hydroxyoctadecanoyl-[acp] + NADP(+) | intracellular | 1.1.1.100 | BLLJ_RS00660 or BLLJ_1730 | -
R07764 | H2O + (2E)-Octadecenoyl-[acp] ⇌ 3-Hydroxyoctadecanoyl-[acp] | intracellular | 4.2.1.134 | BLLJ_1730 | -
R07759 | H(+) + 3-oxooctadecanoyl-CoA(4-) + NADPH ⇌ 3-hydroxyoctadecanoyl-CoA(4-) + NADP(+) | intracellular | 1.1.1.-, 1.1.1.211, 1.1.1.330 | BLLJ_RS00660 | -
R07762 | CO(2) + 3-Oxostearoyl-[acp] + holo-[acyl-carrier protein] ⇌ carboxyacetyl-[acyl-carrier protein] + palmitoyl-[acyl-carrier protein] | intracellular | 2.3.1.179, 2.3.1.199, 2.3.1.41 | BLLJ_1730 | -
R07765 | H(+) + NADH(2-) + (2E)-Octadecenoyl-[acp] ⇌ Octadecanoyl-[acyl-carrier protein] + NAD(+) | intracellular | 1.3.1.93 | BLLJ_1730 | -
Stearoyl-CoA hydrolase | H2O + stearoyl-CoA(4-) ⇌ H(+) + CoA + stearate | intracellular | 3.1.2.2, 3.1.2.20 | BLLJ_RS08115 | -
Oleoyl-CoA hydrolase | H2O + oleoyl-CoA(4-) ⇌ H(+) + CoA + oleate | intracellular | 3.1.2.-, 3.1.2.2, 3.1.2.20 | BLLJ_RS08115 | -
Palmitoyl-CoA hydrolase | H2O + palmitoyl-CoA ⇌ H(+) + palmitate + CoA | intracellular | 3.1.2.2, 3.1.2.22 | BLLJ_RS08115 or BLLJ_RS01805 or BLLJ_RS03930 or BLLJ_RS05855 or BLLJ_RS07800 | -